One subsystem of Path2Models BMID000000141368, a genome-scale metabolic model of Pelodictyon phaeoclathratiforme (strain DSM 5477 / BU-1): 8 reactions and 9 genes.
The model assigns no subsystems; reactions are grouped by the KEGG pathway of their KEGG reaction, so a group may be only a fragment of its pathway. Arrows are two-way because the pipeline did not curate directions.

1. Phenylacetate:CoA ligase, EC 6.2.1.-, 6.2.1.30
   diphosphate(3-) + AMP + phenylacetyl-CoA(4-) <=> CoA + ATP + phenylacetate  (intracellular)
   Genes: Ppha_0073 or MetaCyc_GHBF_74_MONOMER

2. L-Phenylalanine:2-oxoglutarate aminotransferase, EC 2.6.1.1, 2.6.1.24, 2.6.1.42, 2.6.1.5, 2.6.1.57, 2.6.1.58, 2.6.1.60, 2.6.1.7, 2.6.1.9
   2-oxoglutarate + L-phenylalanine <=> keto-phenylpyruvate + L-glutamate  (intracellular)
   Genes: Ppha_1156 or Ppha_1193 or MetaCyc_GHBF_1336_MONOMER

3. L-phenylalanine:NAD+ oxidoreductase (deaminating), EC 1.4.1.20, 1.4.1.9
   H2O + NAD(+) + L-phenylalanine <=> H(+) + NADH(2-) + NH4(+) + keto-phenylpyruvate  (intracellular)
   Genes: Ppha_1156 or Ppha_1193

4. acetaldehyde:NAD+ oxidoreductase (CoA-acetylating), EC 1.2.1.10
   H(+) + NADH(2-) + acetyl-CoA(4-) <=> CoA + acetaldehyde + NAD(+)  (intracellular)
   Genes: MetaCyc_GHBF_2444_MONOMER or MetaCyc_GHBF_2535_MONOMER

5. L-Phenylalanine:oxygen oxidoreductase (deaminating), EC 1.4.3.2
   H2O + dioxygen + L-phenylalanine <=> NH4(+) + keto-phenylpyruvate + hydrogen peroxide  (intracellular)
   Genes: Ppha_1156 or Ppha_1193

6. L-phenylalanine:pyruvate aminotransferase, EC 2.6.1.58
   pyruvate + L-phenylalanine <=> keto-phenylpyruvate + L-alanine zwitterion  (intracellular)
   Genes: Ppha_1156 or Ppha_1193

7. N-Benzoylglycine amidohydrolase, EC 3.5.1.32
   benzoate + glycine <=> N-benzoylglycine + H2O  (intracellular)
   Genes: Ppha_1361

8. L-Phenylalanine:oxygen 2-oxidoreductase (decarboxylating), EC 1.11.1.21, 1.11.1.7
   dioxygen + L-phenylalanine <=> CO(2) + 2-phenylacetamide  (intracellular)
   Genes: Ppha_0100

Subsystem: Phenylalanine metabolism